CoA synthesis in Salmonella enterica subsp enterica serovar Enteritidis str CDC 2010K 0956
Subsystem of AGORA2 Salmonella enterica subsp enterica serovar Enteritidis str CDC 2010K 0956, a genome-scale metabolic model of Salmonella enterica subsp enterica serovar Enteritidis str CDC 2010K 0956, version 2.01. It holds 12 reactions and 11 genes.

reaction | equation | compartment | EC | gene rule | PMID
MOHMT: 3-methyl-2-oxobutanoate hydroxymethyltransferase | 3-methyl-2-oxobutanoate + H2O + 5,10-Methylenetetrahydrofolate -> 2-Dehydropantoate + 5,6,7,8-Tetrahydrofolate | cytosol | 2.1.2.11 | 886723.3.4618.peg | -
DPR: 2-dehydropantoate 2-reductase | 2-Dehydropantoate + H+ + NADPH -> NADP+ + (R)-Pantoate | cytosol | 1.1.1.169 | 886723.3.3071.peg or 886723.3.4034.peg | -
PANTS: pantothenate synthase | beta-alanine + ATP + (R)-Pantoate -> AMP + H+ + (R)-Pantothenate + Diphosphate | cytosol | 6.3.2.1 | 886723.3.4619.peg | -
PNTK: Pantothenate Kinase | ATP + (R)-Pantothenate -> D-4-Phosphopantothenate + ADP + H+ | cytosol | 2.7.1.33 | 886723.3.4757_7.peg | -
PPNCL3: Phosphopantothenate-Cysteine Ligase | D-4-Phosphopantothenate + ATP + L-cysteine -> N-((R)-4-Phosphopantothenoyl)-L-cysteine + AMP + H+ + Diphosphate | cytosol | 6.3.2.-, 6.3.2.5 | SEEE0956_RS36145 | -
PPCDC: Phosphopantothenoylcysteine Decarboxylase | N-((R)-4-Phosphopantothenoyl)-L-cysteine + H+ -> CO2 + Pantetheine 4-phosphate | cytosol | 4.1.1.36 | 886723.3.2526.peg | -
PTPAT: Phosphopantetheine Adenylyltransferase (Ec 2.7.7.3) | ATP + H+ + Pantetheine 4-phosphate -> Dephospho-CoA + Diphosphate | cytosol | - | 886723.3.2521_15.peg | -
DPCOAK: Dephospho Coenzyme A Kinase | ATP + Dephospho-CoA -> ADP + CoA + H+ | cytosol | 2.7.1.24 | 886723.3.4665_12.peg | -
r0578: ATP:Pantothenate 4-Phosphotransferase | ATP + pantetheine <-> ADP + H+ + Pantetheine 4-phosphate | cytosol | 2.7.1.33 | 886723.3.4757_7.peg | -
r0671: (R)-4-Phosphopantothenate:L-Cysteine Ligase Ec:6.3.2.5 | D-4-Phosphopantothenate + CTP + L-cysteine -> N-((R)-4-Phosphopantothenoyl)-L-cysteine + CMP + H+ + Diphosphate | cytosol | 6.3.2.5 | 886723.3.2526.peg | -
ACPS1: acyl-carrier protein synthase | apoprotein + CoA -> acyl carrier protein + H+ + adenosine 3,5-bismonophosphate(4-) | cytosol | 2.7.8.7 | SEEE0956_RS38635 | -
ACPpds: [acyl-carrier-protein] phosphodiesterase | acyl carrier protein + H2O -> apoprotein + H+ + Pantetheine 4-phosphate | cytosol | 3.1.4.14 | SEEE0956_RS42875 | -